Primary bile acid biosynthesis in Collinsella intestinalis (metagenomic species pangenome msp_0946)
Subsystem of Gut microbiome atlas model msp_0946, a genome-scale metabolic model of Collinsella intestinalis (metagenomic species pangenome msp_0946). It holds 4 reactions.
The model file names no subsystems; reactions are grouped by the subsystem or pathway that their identifiers have in BiGG, VMH, KEGG or MetaCyc, so a group may be only a fragment of its pathway.

1. Taurocholate amidohydrolase, EC 3.5.1.24
   H2O + Taurocholate <-> Taurine + Cholate  (cytosol)

2. chenodeoxycholoyltaurine amidohydrolase, EC 3.5.1.24, 3.5.1.74
   H2O + Taurochenodeoxycholate <-> Taurine + Chenodiol  (cytosol)

3. Glycochenodeoxycholate amidohydrolase, EC 3.5.1.24
   H2O + Glycochenodeoxycholate <-> Glycine + Chenodiol  (cytosol)

4. Glycocholate amidohydrolase, EC 3.5.1.24
   H2O + Glycocholate <-> Glycine + Cholate  (cytosol)